Pentose and glucuronate interconversions in Campylobacter coli 1417
Subsystem of AGORA2 Campylobacter coli 1417, a genome-scale metabolic model of Campylobacter coli 1417, version 2.01. It holds 8 reactions and 10 genes.

1. arabinose-5-phosphate isomerase, EC 5.3.1.13
   D-ribulose 5-phosphate(2-) <-> D-Arabinose 5-phosphate  (cytosol)
   Genes: CCO37_RS05315

2. altronate hydrolase, EC 4.2.1.7
   D-Altronate -> 2-Dehydro-3-deoxy-D-gluconate + H2O  (cytosol)
   Genes: WP_002806554.1 or FOC43_RS05020 [WP_002779462.1]

3. 2-dehydro-3-deoxygluconokinase, EC 2.7.1.178, 2.7.1.45
   2-Dehydro-3-deoxy-D-gluconate + ATP -> 2-Dehydro-3-deoxy-D-gluconate 6-phosphate + ADP + H+  (cytosol)
   Genes: CCO37_RS01655

4. L-arabinose isomerase, EC 5.3.1.4
   L-arabinose <-> L-Ribulose  (cytosol)
   Genes: CCO37_RS05355

5. D ribose aldose ketose isomerase
   D-ribose <-> D-ribulose  (cytosol)
   Genes: CCO37_RS00310

6. D-Galactono-1,4-lactone hydroxyacylhydrolase
   gamma-D-Galactonolactone + H2O <-> D-Galactonate + H+  (cytosol)
   Genes: WP_002810734.1

7. L-ribulose-5-phosphate 3-epimerase, EC 5.1.3.22, 5.-.-.-
   L-Ribulose 5-phosphate <-> L-Xylulose 5-phosphate  (cytosol)
   Genes: 887293.3.18_38.peg

8. xylose isomerase, EC 5.3.1.5
   aldehydo-D-xylose <-> D-xylulose  (cytosol)
   Genes: CCO37_RS08700 or WP_002781014.1

Genes: CCO37_RS05315, WP_002806554.1, FOC43_RS05020, CCO37_RS05355, CCO37_RS01655, CCO37_RS00310, WP_002810734.1, 887293.3.18_38.peg, CCO37_RS08700, WP_002781014.1